Path2Models BMID000000141585: Pentose and glucuronate interconversions
Organism: Corynebacterium pseudotuberculosis 316
3 reactions and 3 genes.
The model assigns no subsystems; reactions are grouped by the KEGG pathway of their KEGG reaction, so a group may be only a fragment of its pathway. Arrows are two-way because the pipeline did not curate directions.

1. D-Ribulose-5-phosphate 3-epimerase (MNXR4653_i), EC 5.1.3.1
   D-xylulose 5-phosphate(2-) <-> D-ribulose 5-phosphate(2-)  (intracellular)
   Genes: Cp316_1164
   KEGG R01529

2. UTP:alpha-D-glucose-1-phosphate uridylyltransferase (MNXR37123_i), EC 2.7.7.9
   H(+) + diphosphate(3-) + UDP-D-glucose(2-) <-> H(+) + UTP (3-) + alpha-D-glucose 1-phosphate(2-)  (intracellular)
   Genes: Cp316_0690
   KEGG R00289

3. UDP-glucose:NAD+ 6-oxidoreductase (MNXR24865_i), EC 1.1.1.22
   H2O + UDP-D-glucose(2-) + 2 NAD(+) <-> 3 H(+) + 2 NADH(2-) + UDP-alpha-D-glucuronate(3-)  (intracellular)
   Genes: Cp316_1988
   KEGG R00286

Genes: Cp316_1164, Cp316_0690, Cp316_1988